Pathway: Phenylalanine metabolism - Bacillus velezensis JS25R
KEGG pathway bmp00360
Organism: Bacillus velezensis JS25R (Prokaryotes > Bacteria > Bacilli > Bacillus)
The steps and any description are KEGG's general ones. This genome's genes are matched to them by orthology.
Class: Metabolism > Amino acid metabolism

Reactions
(3S)-3-Hydroxyadipyl-CoA => 3-Oxoadipyl-CoA. (3S)-3-Hydroxyadipyl-CoA + NAD+ <=> 3-Oxoadipyl-CoA + NADH + H+ (R06941, EC 1.1.1.157). Catalysed by 3-hydroxybutyryl-CoA dehydrogenase: mmgB (NG74_02349).
Phenylpyruvate <=> L-Phenylalanine. L-Phenylalanine + 2-Oxoglutarate <=> Phenylpyruvate + L-Glutamate (R00694, EC 2.6.1.1, 2.6.1.9). Catalysed by aspartate aminotransferase: NG74_00660, NG74_02150; histidinol-phosphate aminotransferase: hisC (NG74_02177); aspartate aminotransferase: aspC (NG74_00987).
D-Phenylalanine <=> Phenylpyruvate. D-Phenylalanine + 2-Oxoglutarate <=> Phenylpyruvate + D-Glutamate (R01582, EC 2.6.1.21). Catalysed by D-alanine transaminase: dat (NG74_00997).
